Pantothenate and coa biosynthesis in Saccharomyces cerevisiae S288C
Subsystem of The Consensus Genome-Scale Metabolic Model of Yeast (hongzhonglu/digital_cell_course), a genome-scale metabolic model of Saccharomyces cerevisiae S288C. It holds 11 reactions and 11 genes.

reaction | equation | compartment | EC | gene rule | PMID
r_0019: 2-dehydropantoate 2-reductase | 2-dehydropantoate + H+ + NADPH -> (R)-pantoate + NADP(+) | cytoplasm | 1.1.1.169 | PAN5 | -
r_0843: pantothenate synthase | (R)-pantoate + ATP + beta-alanine -> (R)-pantothenate + AMP + diphosphate + H+ | cytoplasm | 6.3.2.1 | PAN6 | -
r_0842: pantothenate kinase | (R)-pantothenate + ATP -> (R)-4'-phosphopantothenic acid + ADP + H+ | cytoplasm | 2.7.1.33 | CAB1 | -
r_0905: phosphopantothenate-cysteine ligase | (R)-4'-phosphopantothenic acid + CTP + L-cysteine -> CMP + diphosphate + H+ + N-[(R)-4-phosphonopantothenoyl]-L-cysteine | cytoplasm | 6.3.2.5 | CAB2 | -
r_0906: phosphopantothenoylcysteine decarboxylase | H+ + N-[(R)-4-phosphonopantothenoyl]-L-cysteine -> CO2 + pantetheine 4'-phosphate | cytoplasm | 4.1.1.36 | CAB3 and SIS2 and VHS3 | -
r_0841: pantetheine-phosphate adenylyltransferase | ATP + H+ + pantetheine 4'-phosphate -> 3'-dephospho-CoA + diphosphate | cytoplasm | 2.7.7.3 | CAB4 | 19266201
r_1736: dephospho-CoA kinase | 3'-dephospho-CoA + ATP -> ADP + CoA + H+ | cytoplasm | - | CAB5 | -
r_0063: 3-methyl-2-oxobutanoate hydroxymethyltransferase | 3-methyl-2-oxobutanoate + 5,10-methylenetetrahydrofolate + H2O -> 2-dehydropantoate + THF | mitochondrion | 2.1.2.11 | ECM31 | -
r_0119: acyl carrier protein synthase | CoA + H2O -> adenosine 3',5'-bismonophosphate + 2 H+ + pantetheine 4'-phosphate | mitochondrion | 2.7.8.7 | PPT2 | -
r_1997: panthetheine-phosphate adenylyltransferase | ATP + H+ + pantetheine 4'-phosphate -> 3'-dephospho-CoA + diphosphate | mitochondrion | - | - | -
r_0334: dephospho-CoA kinase | 3'-dephospho-CoA + ATP -> ADP + CoA + H+ | mitochondrion | 2.7.1.24 | CAB5 | -